Path2Models BMID000000142322: Fatty acid biosynthesis
Organism: Propionibacterium avidum 44067
35 reactions and 8 genes.
The model assigns no subsystems; reactions are grouped by the KEGG pathway of their KEGG reaction, so a group may be only a fragment of its pathway. Arrows are two-way because the pipeline did not curate directions.

- H(+) + NADH(2-) + (2E)-Octadecenoyl-[acp] <=> Octadecanoyl-[acyl-carrier protein] + NAD(+) in the intracellular. R07765 (EC 1.3.1.93), encoded by fabI.
- H(+) + NADH(2-) + trans-Hexadec-2-enoyl-[acp] <=> NAD(+) + palmitoyl-[acyl-carrier protein] in the intracellular. Hexadecanoyl-[acyl-carrier protein]:malonyl-CoA C-acyltransferase(decarboxylating, oxoacyl- and enoyl-reducing) (EC 1.3.1.9, 2.3.1.86), encoded by fabI.
- CO(2) + 3-Oxostearoyl-[acp] + holo-[acyl-carrier protein] <=> carboxyacetyl-[acyl-carrier protein] + palmitoyl-[acyl-carrier protein] in the intracellular. R07762 (EC 2.3.1.179, 2.3.1.199, 2.3.1.41), encoded by PALO_RS06175.
- H(+) + trans-Hexadec-2-enoyl-[acp] + NADPH <=> NADP(+) + palmitoyl-[acyl-carrier protein] in the intracellular. Hexadecanoyl-[acyl-carrier protein:malonyl-CoA C-acyltransferase(decarboxylating, oxoacyl- and enoyl-reducing and thioester-hydrolysing) (EC 1.3.1.10, 2.3.1.85), encoded by fabI.
- H(+) + 3-Oxostearoyl-[acp] + NADPH <=> 3-Hydroxyoctadecanoyl-[acp] + NADP(+) in the intracellular. R07763 (EC 1.1.1.100), encoded by fabG.
- H(+) + 3-oxopalmitoyl-[acyl-carrier protein] + NADPH <=> (3R)-3-Hydroxypalmitoyl-[acyl-carrier protein] + NADP(+) in the intracellular. (3R)-3-Hydroxypalmitoyl-[acyl-carrier-protein]:NADP+ oxidoreductase (EC 1.1.1.100, 2.3.1.85, 2.3.1.86), encoded by fabG.
- H(+) + 3-Oxotetradecanoyl-[acp] + NADPH <=> (3R)-3-Hydroxytetradecanoyl-[acyl-carrier protein] + NADP(+) in the intracellular. (3R)-3-Hydroxytetradecanoyl-[acyl-carrier-protein]:NADP+ oxidoreductase (EC 1.1.1.100, 2.3.1.85, 2.3.1.86), encoded by fabG.
- H(+) + 3-Oxododecanoyl-[acp] + NADPH <=> (R)-3-Hydroxydodecanoyl-[acp] + NADP(+) in the intracellular. (3R)-3-Hydroxydodecanoyl-[acyl-carrier-protein]:NADP+ oxidoreductase (EC 1.1.1.100, 2.3.1.85, 2.3.1.86), encoded by fabG.
- H(+) + 3-Oxodecanoyl-[acp] + NADPH <=> (3R)-3-Hydroxydecanoyl-[acyl-carrier protein] + NADP(+) in the intracellular. (3R)-3-Hydroxydecanoyl-[acyl-carrier-protein]:NADP+ oxidoreductase (EC 1.1.1.100, 2.3.1.85, 2.3.1.86), encoded by fabG.
- H(+) + 3-Oxooctanoyl-[acp] + NADPH <=> (3R)-3-Hydroxyoctanoyl-[acyl-carrier protein] + NADP(+) in the intracellular. (3R)-3-Hydroxyoctanoyl-[acyl-carrier-protein]:NADP+ oxidoreductase (EC 1.1.1.100, 2.3.1.85, 2.3.1.86), encoded by fabG.
- H(+) + 3-Oxohexanoyl-[acp] + NADPH <=> (R)-3-Hydroxyhexanoyl-[acp] + NADP(+) in the intracellular. (3R)-3-Hydroxyhexanoyl-[acyl-carrier-protein]:NADP+ oxidoreductase (EC 1.1.1.100, 2.3.1.85, 2.3.1.86), encoded by fabG.
- H(+) + acetoacetyl-[acyl-carrier protein] + NADPH <=> NADP(+) + (3R)-3-Hydroxybutanoyl-[acyl-carrier protein] in the intracellular. (3R)-3-Hydroxybutanoyl-[acyl-carrier protein]:NADP+ oxidoreductase (EC 1.1.1.100, 2.3.1.85, 2.3.1.86), encoded by fabG.
- H(+) + trans-Tetradec-2-enoyl-[acp] + NADPH <=> NADP(+) + myristoyl-[acyl-carrier protein] in the intracellular. Tetradecanoyl-[acyl-carrier protein]:malonyl-CoA C-acyltransferase(decarboxylating, oxoacyl- and enoyl-reducing and thioester-hydrolysing) (EC 1.3.1.10, 2.3.1.85), encoded by fabI.
- CO(2) + 3-oxopalmitoyl-[acyl-carrier protein] + holo-[acyl-carrier protein] <=> carboxyacetyl-[acyl-carrier protein] + myristoyl-[acyl-carrier protein] in the intracellular. Tetradecanoyl-[acyl-carrier protein]:malonyl-[acyl-carrier-protein] C-acyltransferase (decarboxylating) (EC 2.3.1.179, 2.3.1.180, 2.3.1.41, 2.3.1.85, 2.3.1.86), encoded by PALO_RS06175.
- acetyl-[acyl-carrier protein] + carboxyacetyl-[acyl-carrier protein] <=> acetoacetyl-[acyl-carrier protein] + CO(2) + holo-[acyl-carrier protein] in the intracellular. Acyl-[acyl-carrier-protein]:malonyl-[acyl-carrier-protein] C-acyltransferase (decarboxylating) (EC 2.3.1.179, 2.3.1.180, 2.3.1.41, 2.3.1.85, 2.3.1.86), encoded by PALO_RS06165 or PALO_RS06175.
- CoA + acetyl-[acyl-carrier protein] <=> acetyl-CoA(4-) + holo-[acyl-carrier protein] in the intracellular. acetyl-CoA:[acyl-carrier-protein] S-acetyltransferase (EC 2.3.1.179, 2.3.1.180, 2.3.1.38, 2.3.1.41, 2.3.1.85, 2.3.1.86), encoded by PALO_RS06165.
- CO(2) + 3-Oxotetradecanoyl-[acp] + holo-[acyl-carrier protein] <=> carboxyacetyl-[acyl-carrier protein] + a dodecanoyl-[acp] in the intracellular. dodecanoyl-[acyl-carrier-protein]:malonyl-[acyl-carrier-protein] C-acyltransferase (decarboxylating) (EC 2.3.1.179, 2.3.1.180, 2.3.1.41, 2.3.1.85, 2.3.1.86), encoded by PALO_RS06175.
- H(+) + NADH(2-) + trans-Dodec-2-enoyl-[acp] <=> a dodecanoyl-[acp] + NAD(+) in the intracellular. Dodecanoyl-[acyl-carrier protein]:malonyl-CoA C-acyltransferase(decarboxylating, oxoacyl- and enoyl-reducing) (EC 1.3.1.9, 2.3.1.86), encoded by fabI.
- H(+) + trans-Dodec-2-enoyl-[acp] + NADPH <=> NADP(+) + a dodecanoyl-[acp] in the intracellular. Dodecanoyl-[acyl-carrier protein]: malonyl-CoA C-acyltransferase(decarboxylating, oxoacyl- and enoyl-reducing and thioester-hydrolysing) (EC 1.3.1.10, 2.3.1.85), encoded by fabI.
- H(+) + trans-Dec-2-enoyl-[acp] + NADPH <=> decanoyl-[acyl-carrier protein] + NADP(+) in the intracellular. Decanoyl-[acyl-carrier protein]:malonyl-CoA C-acyltransferase(decarboxylating, oxoacyl- and enoyl-reducing and thioester-hydrolysing) (EC 1.3.1.10, 2.3.1.85), encoded by fabI.
- CO(2) + 3-Oxododecanoyl-[acp] + holo-[acyl-carrier protein] <=> decanoyl-[acyl-carrier protein] + carboxyacetyl-[acyl-carrier protein] in the intracellular. Decanoyl-[acyl-carrier protein]:malonyl-[acyl-carrier-protein] C-acyltransferase (decarboxylating) (EC 2.3.1.179, 2.3.1.180, 2.3.1.41, 2.3.1.85, 2.3.1.86), encoded by PALO_RS06175.
- H(+) + NADH(2-) + trans-Dec-2-enoyl-[acp] <=> decanoyl-[acyl-carrier protein] + NAD(+) in the intracellular. Decanoyl-[acyl-carrier protein]:malonyl-CoA C-acyltransferase(decarboxylating, oxoacyl- and enoyl-reducing) (EC 1.3.1.9, 2.3.1.86), encoded by fabI.
- H(+) + NADH(2-) + trans-Tetradec-2-enoyl-[acp] <=> myristoyl-[acyl-carrier protein] + NAD(+) in the intracellular. Tetradecanoyl-[acyl-carrier protein]:malonyl-CoA C-acyltransferase(decarboxylating, oxoacyl- and enoyl-reducing) (EC 1.3.1.9, 2.3.1.86), encoded by fabI.
- H(+) + NADH(2-) + trans-Oct-2-enoyl-[acp] <=> NAD(+) + octanoyl-[acyl-carrier protein] in the intracellular. Octanoyl-[acyl-carrier protein]:malonyl-CoA C-acyltransferase(decarboxylating, oxoacyl- and enoyl-reducing) (EC 1.3.1.9, 2.3.1.86), encoded by fabI.
- H(+) + NADH(2-) + trans-Hex-2-enoyl-[acp] <=> Hexanoyl-[acp] + NAD(+) in the intracellular. Hexanoyl-[acyl-carrier protein]:malonyl-CoA C-acyltransferase(decarboxylating, oxoacyl- and enoyl-reducing) (EC 1.3.1.9, 2.3.1.86), encoded by fabI.
- CO(2) + 3-Oxooctanoyl-[acp] + holo-[acyl-carrier protein] <=> carboxyacetyl-[acyl-carrier protein] + Hexanoyl-[acp] in the intracellular. hexanoyl-[acyl-carrier protein]:malonyl-[acyl-carrier-protein] C-acyltransferase (decarboxylating) (EC 2.3.1.179, 2.3.1.180, 2.3.1.41, 2.3.1.85, 2.3.1.86), encoded by PALO_RS06175.
- H(+) + trans-Hex-2-enoyl-[acp] + NADPH <=> Hexanoyl-[acp] + NADP(+) in the intracellular. Hexanoyl-[acyl-carrier protein]:oxoacyl- and enoyl-reducing and thioester-hydrolysing) (EC 1.3.1.10, 2.3.1.85), encoded by fabI.
- H(+) + trans-Oct-2-enoyl-[acp] + NADPH <=> NADP(+) + octanoyl-[acyl-carrier protein] in the intracellular. Octanoyl-[acyl-carrier protein]:malonyl-CoA C-acyltransferase(decarboxylating, oxoacyl- and enoyl-reducing and thioester-hydrolysing) (EC 1.3.1.10, 2.3.1.85), encoded by fabI.
- H(+) + But-2-enoyl-[acyl-carrier protein] + NADPH <=> Butyryl-[acp] + NADP(+) in the intracellular. Butyryl-[acyl-carrier protein]:malonyl-CoA C-acyltransferase(decarboxylating, oxoacyl- and enoyl-reducing and thioester-hydrolysing) (EC 1.3.1.10), encoded by fabI.
- CO(2) + 3-Oxohexanoyl-[acp] + holo-[acyl-carrier protein] <=> carboxyacetyl-[acyl-carrier protein] + Butyryl-[acp] in the intracellular. butyryl-[acyl-carrier protein]:malonyl-[acyl-carrier-protein] C-acyltransferase (decarboxylating) (EC 2.3.1.179, 2.3.1.180, 2.3.1.41, 2.3.1.85, 2.3.1.86), encoded by PALO_RS06175.
- H(+) + NADH(2-) + But-2-enoyl-[acyl-carrier protein] <=> Butyryl-[acp] + NAD(+) in the intracellular. Butyryl-[acyl-carrier protein]:malonyl-CoA C-acyltransferase(decarboxylating, oxoacyl- and enoyl-reducing) (EC 1.3.1.9, 2.3.1.86), encoded by fabI.
- CO(2) + 3-Oxodecanoyl-[acp] + holo-[acyl-carrier protein] <=> carboxyacetyl-[acyl-carrier protein] + octanoyl-[acyl-carrier protein] in the intracellular. Octanoyl-[acyl-carrier protein]:malonyl-[acyl-carrier-protein] C-acyltransferase (decarboxylating) (EC 2.3.1.179, 2.3.1.180, 2.3.1.41, 2.3.1.85, 2.3.1.86), encoded by PALO_RS06175.
- CoA + carboxyacetyl-[acyl-carrier protein] <=> malonyl-CoA(5-) + holo-[acyl-carrier protein] in the intracellular. Malonyl-CoA:[acyl-carrier-protein] S-malonyltransferase (EC 2.3.1.0, 2.3.1.39, 2.3.1.85, 2.3.1.86), encoded by PALO_RS06160.
- H(+) + malonyl-CoA(5-) + ADP + phosphate <=> acetyl-CoA(4-) + ATP + bicarbonate in the intracellular. Acetyl-CoA:carbon-dioxide ligase (ADP-forming) (EC 6.4.1.2), encoded by PALO_RS02345.
- diphosphate(3-) + AMP + palmitoyl-CoA <=> palmitate + CoA + ATP in the intracellular. Palmitate:CoA ligase (AMP-forming) (EC 6.2.1.12, 6.2.1.3), encoded by PALO_RS03025 or PALO_RS11150.

Genes: fabI, PALO_RS06175, fabG, PALO_RS06165, PALO_RS06160, PALO_RS03025, PALO_RS11150, PALO_RS02345